Organism: Saccharomyces cerevisiae S288C
Source: YMDB

## Proteins
Probable 1-acyl-sn-glycerol-3-phosphate acyltransferase (SLC1, YDL052C, P33333); Glycerol-3-phosphate O-acyltransferase 1 (GPT1, YBL011W, P32784); Glycerol-3-phosphate O-acyltransferase 2 (GPT2, YKR067W, P36148); Lysophospholipid acyltransferase (ALE1, YOR175C, Q08548); CDP-diacylglycerol--glycerol-3-phosphate 3-phosphatidyltransferase (PGS1, YCL004W, P25578); Phosphatidate cytidylyltransferase (CDS1, YBR029C, P38221); Cardiolipin synthase (CRD1, YDL142C, Q07560); Lipase 5 (TGL5, YOR081C, Q12043); Lipase 4 (TGL4, YKR089C, P36165); Phosphatidylglycerophosphatase GEP4, mitochondrial (GEP4, YHR100C, P38812); Taz1p (N1NWI7); Cld1p (N1P9W4); Mitochondrial distribution and morphology protein 35 (MDM35, YKL053C-A, O60200); Mitochondrial distribution and morphology protein 10 (MDM10, YAL010C, P18409); Maintenance of mitochondrial morphology protein 1 (MMM1, YLL006W, P41800); Mitochondrial distribution and morphology protein 34 (MDM34, YGL219C, P53083); Phosphatidate cytidylyltransferase, mitochondrial (TAM41, YGR046W, P53230); Protein UPS1, mitochondrial (UPS1, YLR193C, Q05776); Lysophosphatidic acid:oleoyl-CoA acyltransferase 1 (LOA1, YPR139C, Q06508); Mitochondrial distribution and morphology protein 12 (MDM12, YOL009C, Q92328)

## Metabolites
Coenzyme A; Glycerol 3-phosphate; Pyrophosphate; LPA(16:0/0:0); Cytidine triphosphate; Palmityl-CoA; Dihydroxyacetone phosphate; Cytidine monophosphate; NADPH; NADP; hexadec-2-enoyl-CoA; palmitoyl-CoA; hydron; water; phosphate; PA(16:0/16:1(9Z)); CL(14:0/15:0/16:0/27:0); 1-MLCL(0:0/14:0/15:0/16:0); 2-MLCL(14:0/15:0/16:0/0:0); CDP-DG(14:0/15:0); CDP-DG(16:0/27:0); PA(14:0/15:0); PGP(14:0/15:0); PG(14:0/15:0); Glycerone phosphate

## Reactions of these enzymes among the pathway's metabolites
1. PA(14:0/15:0) + Hydrogen Ion + Cytidine triphosphate => Pyrophosphate + CDP-DG(14:0/15:0); enzyme: Phosphatidate cytidylyltransferase (CDS1), Phosphatidate cytidylyltransferase, mitochondrial (TAM41)
2. CDP-DG(14:0/15:0) + Glycerol 3-phosphate => PGP(14:0/15:0) + Hydrogen Ion + Cytidine monophosphate; enzyme: CDP-diacylglycerol--glycerol-3-phosphate 3-phosphatidyltransferase (PGS1)
3. PGP(14:0/15:0) + Water => Phosphate + PG(14:0/15:0); enzyme: Phosphatidylglycerophosphatase GEP4, mitochondrial (GEP4)
4. PG(14:0/15:0) + CDP-DG(16:0/27:0) => Cytidine monophosphate + Hydrogen Ion + CL(14:0/15:0/16:0/27:0); enzyme: Cardiolipin synthase (CRD1)
5. CL(14:0/15:0/16:0/27:0) => 1-MLCL(0:0/14:0/15:0/16:0); enzyme: Cld1p (N1P9W4)
6. 2-MLCL(14:0/15:0/16:0/0:0) => CL(14:0/15:0/16:0/27:0); enzyme: Taz1p (N1NWI7)

Pathway: Cardiolipin Biosynthesis CL(14:0/15:0/16:0/27:0) (PW008741)